Valine, leucine and isoleucine degradation in an organism or community that the file does not name
Subsystem of SRR9222002.asm1 (Gibbons-Lab/2021_microbiome_course_data), a genome-scale metabolic model of an organism or community that the file does not name. It holds 9 reactions and 10 genes.
The model file names no subsystems; reactions are grouped by the subsystem or pathway that their identifiers have in BiGG, VMH, KEGG or MetaCyc, so a group may be only a fragment of its pathway.

1. 2 Methylprop 2 enoyl CoA  2 Methylbut 2 enoyl CoA, EC 4.2.1.17
   Trans-2-Methylbut-2-enoyl-CoA + H2O => (S)-3-Hydroxy-2-methylbutyryl-CoA  (cytosol)
   Genes: k141_18_17
   Rhea 31119, 31120; KEGG R04204; MetaNetX MNXR97894

2. 3 hydroxyacyl CoA dehydrogenase  2 Methylacetoacetyl CoA, EC 1.1.1.178, 1.1.1.35
   (S)-3-Hydroxy-2-methylbutyryl-CoA + Nicotinamide adenine dinucleotide <=> 2-Methyl-3-acetoacetyl-CoA + H+ + Nicotinamide adenine dinucleotide - reduced  (cytosol)
   Genes: k141_31_50
   Rhea 13281, 13282; KEGG R04203; MetaNetX MNXR100550

3. 2-Methylacetyl-CoA thiolase, EC 2.3.1.16, 2.3.1.9
   2-Methyl-3-acetoacetyl-CoA + Coenzyme A => Acetyl-CoA + Propanoyl-CoA  (cytosol)
   Rhea 30719, 30720; KEGG R00927; MetaNetX MNXR95195

4. Methylcrotonoyl-CoA carboxylase, EC 6.4.1.4
   3-Methylbut-2-enoyl-CoA + ATP + Bicarbonate => 3-Methylglutaconyl-CoA + ADP + H+ + Phosphate  (cytosol)
   Genes: k141_70_279 or (k141_24_28 and k141_24_29)
   KEGG R04138; MetaNetX MNXR101411

5. Methylglutaconyl-CoA hydratase, EC 4.2.1.18
   3-Methylglutaconyl-CoA + H2O <=> Hydroxymethylglutaryl CoA  (cytosol)
   MetaNetX MNXR101513

6. 2-oxoisovalerate dehydrogenase (acylating; 4-methyl-2-oxopentaoate), EC 1.2.1.25
   4-Methyl-2-oxopentanoate + Coenzyme A + Nicotinamide adenine dinucleotide <=> CO2 + Isovaleryl-CoA + Nicotinamide adenine dinucleotide - reduced  (cytosol)
   Genes: (k141_24_2 and k141_24_3) or (k141_24_2 and k141_24_41) or (k141_24_2 and k141_86_59) or (k141_24_3 and k141_86_59) or (k141_20_1 and k141_24_2 and k141_24_3)
   Rhea 25177, 25178; KEGG R01651; MetaNetX MNXR102172

7. 2-oxoisovalerate dehydrogenase (acylating; 3-methyl-2-oxobutanoate), EC 1.2.1.25
   3-Methyl-2-oxobutanoate + Coenzyme A + Nicotinamide adenine dinucleotide => CO2 + Isobutyryl-CoA + Nicotinamide adenine dinucleotide - reduced  (cytosol)
   Genes: (k141_24_2 and k141_24_3) or (k141_24_2 and k141_24_41) or (k141_24_2 and k141_86_59) or (k141_24_3 and k141_86_59) or (k141_20_1 and k141_24_2 and k141_24_3)
   Rhea 13997, 13998; KEGG R01210; MetaNetX MNXR102173

8. R02661
   Flavin adenine dinucleotide oxidized + Isobutyryl-CoA <=> 2-Methylprop-2-enoyl-CoA + Flavin adenine dinucleotide reduced  (cytosol)

9. 2-oxoisovalerate dehydrogenase (acylating; 3-methyl-2-oxopentanoate), EC 1.2.1.25
   (S)-3-Methyl-2-oxopentanoate + Coenzyme A + Nicotinamide adenine dinucleotide => 2-Methylbutanoyl-CoA + CO2 + Nicotinamide adenine dinucleotide - reduced  (cytosol)
   Genes: (k141_24_2 and k141_24_3) or (k141_24_2 and k141_24_41) or (k141_24_2 and k141_86_59) or (k141_24_3 and k141_86_59) or (k141_20_1 and k141_24_2 and k141_24_3)
   Rhea 30907, 30908; MetaNetX MNXR102174